Cardiolipin Biosynthesis CL(a-13:0/14:0/17:0/i-24:0) (SMP0675168)

Organism: Rattus norvegicus
Category: Metabolite Pathway / Metabolic
Propagated by homology from SMP0230603

Summary
Cardiolipin (CL) is an important component of the inner mitochondrial membrane where it constitutes about 20% of the total lipid composition. It is essential for the optimal function of numerous enzymes that are involved in mitochondrial energy metabolism (Wikipedia). Cardiolipin biosynthesis occurs mainly in the mitochondria, but there also exists an alternative synthesis route for CDP-diacylglycerol that takes place in the endoplasmic reticulum. This second route may supplement this pathway. All membrane-localized enzymes are coloured dark green in the image. First, dihydroxyacetone phosphate (or glycerone phosphate) from glycolysis is used by the cytosolic enzyme glycerol-3-phosphate dehydrogenase [NAD(+)] to synthesize sn-glycerol 3-phosphate. Second, the mitochondrial outer membrane enzyme glycerol-3-phosphate acyltransferase esterifies an acyl-group to the sn-1 position of sn-glycerol 3-phosphate to form 1-acyl-sn-glycerol 3-phosphate (lysophosphatidic acid or LPA). Third, the enzyme 1-acyl-sn-glycerol-3-phosphate acyltransferase converts LPA into phosphatidic acid (PA or 1,2-diacyl-sn-glycerol 3-phosphate) by esterifying an acyl-group to the sn-2 position of the glycerol backbone. PA is then transferred to the inner mitochondrial membrane to continue cardiolipin synthesis. Fourth, magnesium-dependent phosphatidate cytidylyltransferase catalyzes the conversion of PA into CDP-diacylglycerol. Fifth, CDP-diacylglycerol--glycerol-3-phosphate 3-phosphatidyltransferase synthesizes phosphatidylglycerophosphate (PGP). Sixth, phosphatidylglycerophosphatase and protein-tyrosine phosphatase dephosphorylates PGP to form phosphatidylglycerol (PG). Last, cardiolipin synthase catalyzes the synthesis of cardiolipin by transferring a phosphatidyl group from a second CDP-diacylglycerol to PG. It requires a divalent metal cation cofactor.

References
PMID 15057822, PMID 22673903, PMID 15489334, PMID 15632090